# Carbon fixation pathways in prokaryotes - Corynebacterium sp. ATCC 6931
KEGG pathway coa00720
Organism: Corynebacterium sp. ATCC 6931 (Prokaryotes > Bacteria > Actinomycetota > Corynebacterium)
Derived from the reference map by orthology, which does not show that the pathway is active here.
Class: Metabolism > Energy metabolism

Phosphate acetyltransferase-acetate kinase pathway, acetyl-CoA => acetate (module M00579, complete in this genome):
Step 1: Acetyl-CoA <=> Acetyl phosphate. Acetyl-CoA + Orthophosphate <=> CoA + Acetyl phosphate (R00230, EC 2.3.1.8). Catalysed by phosphate acetyltransferase: pta (DR71_845).
Step 2: Acetyl phosphate <=> Acetate. ATP + Acetate <=> ADP + Acetyl phosphate (R00315, EC 2.7.2.1). Catalysed by acetate kinase: ackA (DR71_844).

Further reactions:
* (S)-Methylmalonyl-CoA => (R)-Methylmalonyl-CoA. (R)-Methylmalonyl-CoA <=> (S)-Methylmalonyl-CoA (R02765, EC 5.1.99.1). Catalysed by methylmalonyl-CoA/ethylmalonyl-CoA epimerase: mce (DR71_1882).
* (R)-Methylmalonyl-CoA <=> Succinyl-CoA (R00833, EC 5.4.99.2). Catalysed by methylmalonyl-CoA mutase: DR71_39, DR71_40.
* Succinate <=> Fumarate. Quinone + Succinate <=> Hydroquinone + Fumarate (R02164, EC 1.3.5.1). Catalysed by succinate dehydrogenase flavoprotein subunit: sdhA (DR71_1339); succinate dehydrogenase iron-sulfur subunit: DR71_1340; succinate dehydrogenase cytochrome b subunit: sdhC (DR71_1338).
* Fumarate <=> (S)-Malate. (S)-Malate <=> Fumarate + H2O (R01082, EC 4.2.1.2). Catalysed by fumarate hydratase, class II: fumC (DR71_490).
* Acetoacetyl-CoA => Acetyl-CoA. 2 Acetyl-CoA <=> CoA + Acetoacetyl-CoA (R00238, EC 2.3.1.9). Catalysed by acetyl-CoA C-acetyltransferase: DR71_1569, DR71_714, DR71_926.
* Phosphoenolpyruvate => Oxaloacetate. Orthophosphate + Oxaloacetate <=> H2O + Phosphoenolpyruvate + CO2 (R00345, EC 4.1.1.31). Catalysed by phosphoenolpyruvate carboxylase: ppc (DR71_2194).
* Oxaloacetate => (S)-Malate. (S)-Malate + NAD+ <=> Oxaloacetate + NADH + H+ (R00342, EC 1.1.1.37). Catalysed by malate dehydrogenase: mdh (DR71_1712).
* 2-Oxoglutarate => Isocitrate. Isocitrate + NADP+ <=> 2-Oxoglutarate + CO2 + NADPH + H+ (R00267, EC 1.1.1.42). Catalysed by isocitrate dehydrogenase: DR71_1530.
* Isocitrate => cis-Aconitate. Isocitrate <=> cis-Aconitate + H2O (R01900, EC 4.2.1.3). Catalysed by aconitate hydratase: acnA (DR71_26).
* cis-Aconitate => Citrate. Citrate <=> cis-Aconitate + H2O (R01325, EC 4.2.1.3). Catalysed by aconitate hydratase: acnA.
* 10-Formyltetrahydrofolate => 5,10-Methenyltetrahydrofolate. 5,10-Methenyltetrahydrofolate + H2O <=> 10-Formyltetrahydrofolate + H+ (R01655, EC 3.5.4.9). Catalysed by methylenetetrahydrofolate dehydrogenase (NADP+) / methenyltetrahydrofolate cyclohydrolase: folD (DR71_1526).
* 5,10-Methenyltetrahydrofolate => 5,10-Methylenetetrahydrofolate. 5,10-Methylenetetrahydrofolate + NADP+ <=> 5,10-Methenyltetrahydrofolate + NADPH (R01220, EC 1.5.1.5). Catalysed by methylenetetrahydrofolate dehydrogenase (NADP+) / methenyltetrahydrofolate cyclohydrolase: folD.
* 5,10-Methylenetetrahydrofolate => 5-Methyltetrahydrofolate. 5-Methyltetrahydrofolate + NAD+ <=> 5,10-Methylenetetrahydrofolate + NADH + H+ (R07168, EC 1.5.1.54). Catalysed by methylenetetrahydrofolate reductase (NADH): metF (DR71_304).

Modules complete in this genome:
* Phosphate acetyltransferase-acetate kinase pathway, acetyl-CoA => acetate (M00579)
